Pyrimidine metabolism in an organism or community that the file does not name
Subsystem of SRR9206066.asm1 (Gibbons-Lab/2021_microbiome_course_data), a genome-scale metabolic model of an organism or community that the file does not name. It holds 21 reactions and 8 genes.
The model file names no subsystems; reactions are grouped by the subsystem or pathway that their identifiers have in BiGG, VMH, KEGG or MetaCyc, so a group may be only a fragment of its pathway.

1. DATP:cytidine 5'-phosphotransferase (DATCY), EC 2.7.1.48
   Cytidine + DATP -> CMP + DADP + H+  (cytosol)
   Genes: k141_43_19

2. DATP:uridine 5'-phosphotransferase (DATUP), EC 2.7.1.48
   DATP + Uridine -> DADP + H+ + UMP  (cytosol)
   Genes: k141_43_19

3. DCMP deaminase (DCMPDA), EC 3.5.4.12
   DCMP + H2O + H+ -> DUMP + Ammonium  (cytosol)
   Genes: k141_30_140 or k141_61_74

4. DCTP deaminase (DCTPD2), EC 3.5.4.13
   CTP + H2O + H+ -> Ammonium + UTP  (cytosol)

5. RNTR4_2
   Reduced FMN + UTP -> DUTP + FMN C17H19N4O9P + H2O  (cytosol)
   Genes: k141_55_14

6. DUTP:cytidine 5'-phosphotransferase (DUTCP), EC 2.7.1.48
   Cytidine + DUTP <-> CMP + DUDP + H+  (cytosol)
   Genes: k141_43_19

7. DUTP:uridine 5'-phosphotransferase (DUTUP), EC 2.7.1.48
   DUTP + Uridine -> DUDP + H+ + UMP  (cytosol)
   Genes: k141_43_19

8. UTP:cytidine 5'-phosphotransferase (UTCY), EC 2.7.1.48
   Cytidine + UTP -> CMP + H+ + UDP  (cytosol)
   Genes: k141_43_19

9. UTP:uridine 5'-phosphotransferase (UTUP), EC 2.7.1.48
   Uridine + UTP -> H+ + UDP + UMP  (cytosol)
   Genes: k141_43_19

10. DGTP:cytidine 5'-phosphotransferase (DGTCY), EC 2.7.1.48
   Cytidine + DGTP -> CMP + DGDP + H+  (cytosol)
   Genes: k141_43_19

11. DGTP:uridine 5'-phosphotransferase (DGTUP), EC 2.7.1.48
   DGTP + Uridine -> DGDP + H+ + UMP  (cytosol)
   Genes: k141_43_19

12. Dihydropyrimidinase (DHPD), EC 3.5.2.2
   5,6-dihydrouracil + H2O -> N-Carbamoyl-beta-alanine + H+  (cytosol)
   Genes: k141_38_204

13. Beta-ureidopropionase (BUPN), EC 3.5.1.6
   N-Carbamoyl-beta-alanine + H2O + 2 H+ -> Beta-Alanine + CO2 + Ammonium  (cytosol)
   Genes: k141_39_7

14. DTTP:cytidine 5'-phosphotransferase (DTTGY), EC 2.7.1.48
   Cytidine + DTTP -> CMP + DTDP + H+  (cytosol)
   Genes: k141_43_19

15. DTTP:uridine 5'-phosphotransferase (DTTUP), EC 2.7.1.48
   DTTP + Uridine -> DTDP + H+ + UMP  (cytosol)
   Genes: k141_43_19

16. RNTR3_2
   CTP + Reduced FMN -> DCTP + FMN C17H19N4O9P + H2O  (cytosol)
   Genes: k141_55_14

17. DCTP:cytidine 5'-phosphotransferase (DCTCP), EC 2.7.1.48
   Cytidine + DCTP -> CMP + DCDP + H+  (cytosol)
   Genes: k141_43_19

18. DCTP:uridine 5'-phosphotransferase (DCTUP), EC 2.7.1.48
   DCTP + Uridine -> DCDP + H+ + UMP  (cytosol)
   Genes: k141_43_19

19. ITP:cytidine 5'-phosphotransferase (ITCY), EC 2.7.1.48
   Cytidine + ITP -> CMP + H+ + IDP  (cytosol)
   Genes: k141_38_270 or k141_43_19

20. Pyruvate kinase(5) (PYK5), EC 2.7.1.40
   H+ + IDP + Phosphoenolpyruvate -> ITP + Pyruvate  (cytosol)
   Genes: k141_43_129

21. Uridine kinase (ITP:Uridine) (URIK3), EC 2.7.1.48
   ITP + Uridine -> H+ + IDP + UMP  (cytosol)
   Genes: k141_38_270 or k141_43_19